One subsystem of output_orthofinder_from_HS (PaulineGHG/aucomana), a genome-scale metabolic model of an organism or community that the file does not name: 7 reactions and 11 genes.

- (S)-malate ⇌ H2O + fumarate in the cytosol. fumarate hydratase, encoded by (ECIAI1_4352) or (ECIAI1_1662) or (ECIAI1_1663).
- an electron-transfer quinone + succinate ⇌ an electron-transfer quinol + fumarate in the cytosol. fumarate reductase, iron-sulfur protein, encoded by (ECIAI1_4391) or (ECIAI1_0698) or (ECIAI1_4390).
- an electron-transfer quinone + (S)-malate ⇌ an electron-transfer quinol + oxaloacetate in the cytosol. malate dehydrogenase (acceptor), encoded by ECIAI1_2294.
- acetyl-CoA + H2O + oxaloacetate → citrate + CoA + H+ in the cytosol. citrate (Si)-synthase, encoded by ECIAI1_0694.
- citrate ⇌ cis-aconitate + H2O in the cytosol. aconitate hydratase 1, encoded by (ECIAI1_1299) or (ECIAI1_0116).
- cis-aconitate + H2O ⇌ D-threo-isocitrate in the cytosol. cis-aconitate hydratase, encoded by (ECIAI1_1299) or (ECIAI1_0116).
- D-threo-isocitrate + NADP+ ⇌ 2-oxoglutarate + NADPH + CO2 in the cytosol. isocitrate dehydrogenase, NADP-dependent, encoded by ECIAI1_1174.

Subsystem: TCA cycle VII (acetate-producers)